One subsystem of SRR9206226.asm1 (Gibbons-Lab/2021_microbiome_course_data), a genome-scale metabolic model of an organism or community that the file does not name: 11 reactions and 11 genes.
The model file names no subsystems; reactions are grouped by the subsystem or pathway that their identifiers have in BiGG, VMH, KEGG or MetaCyc, so a group may be only a fragment of its pathway.

1. 4-hydroxy-L-threonine aldolase
   4-Hydroxy-L-threonine <=> Glycolaldehyde + Glycine  (cytosol)

2. Alanine glyoxylate aminotransferase  irreversible, EC 2.6.1.44
   L-Alanine + Glyoxylate <=> Glycine + Pyruvate  (cytosol)
   Genes: k141_9_131

3. Glycine hydroxymethyltransferase, reversible, EC 2.1.2.1
   L-Serine + 5,6,7,8-Tetrahydrofolate <=> Glycine + H2O + 5,10-Methylenetetrahydrofolate  (cytosol)
   Genes: k141_14_238 or k141_38_92

4. Glycine C-acetyltransferase, EC 2.3.1.29, 2.3.1.37
   Acetyl-CoA + Glycine <=> L-2-Amino-3-oxobutanoate + CoA  (cytosol)
   Genes: k141_27_81

5. Homoserine dehydrogenase  NADH   irreversible, EC 1.1.1.3
   L-Aspartate 4-semialdehyde + H+ + NADH => L-Homoserine + NAD+  (cytosol)
   Genes: k141_14_182

6. Phosphoglycerate dehydrogenase, EC 1.1.1.95
   3-Phospho-D-glycerate + NAD+ => 3-Phosphohydroxypyruvate + H+ + NADH  (cytosol)
   Genes: k141_9_133 or k141_9_201

7. Phosphoserine transaminase, EC 2.6.1.52
   3-Phosphohydroxypyruvate + L-Glutamate => 2-Oxoglutarate + O-Phospho-L-serine  (cytosol)
   Genes: k141_9_131

8. Phosphoserine phosphatase (L-serine), EC 3.1.3.3
   H2O + O-Phospho-L-serine => Phosphate + L-Serine  (cytosol)

9. L-serine deaminase, EC 4.3.1.15, 4.3.1.17, 4.3.1.19
   L-Serine => Ammonium + Pyruvate  (cytosol)
   Genes: k141_10_17 or k141_14_209 or k141_9_2

10. D-serine deaminase, EC 4.3.1.18
   D-Serine => Ammonium + Pyruvate  (cytosol)
   Genes: k141_10_17

11. L-threonine dehydrogenase, EC 1.1.1.103
   NAD+ + L-Threonine => L-2-Amino-3-oxobutanoate + H+ + NADH  (cytosol)
   Genes: k141_44_55

Genes: k141_9_131, k141_14_238, k141_38_92, k141_27_81, k141_14_182, k141_9_133, k141_9_201, k141_10_17, k141_14_209, k141_9_2, k141_44_55

Subsystem: Glycine and Serine Metabolism